Urea cycle and metabolism of amino groups in an organism or community that the file does not name
Subsystem of iPB890 (Fxe/biomodels), a genome-scale metabolic model of an organism or community that the file does not name. It holds 18 reactions and 33 genes.

1. (S)-Hydroxyhexanoyl-CoA hydro-lyase, EC 2.1.3.3
   (S)-Hydroxyhexanoyl-CoA <=> H2O + trans-Hex-2-enoyl-CoA  (cytoplasm)
   Genes: PST1726 or PST3215 or PST1213 or PST1648 or PST2249

2. glycine synthase, EC 4.3.2.1
   Glycine + Tetrahydrofolate + NAD+ <=> CO2 + NH4+ + 5,10-Methylenetetrahydrofolate + NADH  (cytoplasm)
   Genes: PST4064 and PST4063 and PST4062 and PST1877

3. Hydrogen-sulfide:NADP+ oxidoreductase, EC 1.2.1.41
   3 H2O + 3 NADP+ + Hydrogen sulfide <=> Sulfite + 3 NADPH + 5 H+  (cytoplasm)
   Genes: PST2236 and PST0997

4. Cobinamide adenyltransferase, EC 1.2.1.38
   H2O + 2 H+ + ATP + Cobinamide <=> Pyrophosphate + Adenosyl cobinamide + Orthophosphate  (cytoplasm)
   Genes: PST1291

5. HCO3 equilibration reaction, EC 2.6.1.11
   H2O + CO2 <=> HCO3 + H+  (cytoplasm)
   Genes: PST0191 or PST4160 or PST3234

6. Hydorogen-peroxide:hydrogen-peroxide oxidoreductase, EC 2.7.2.11
   Methanol + H2O2 => 2 H2O + Formaldehyde  (cytoplasm)
   Genes: PST0039 or PST0811 or PST3568 or PST0214 or PST1629

7. L-Citrulline:L-aspartate ligase (AMP-forming), EC 6.3.4.5
   L-Aspartate + ATP + L-Citrulline => Pyrophosphate + AMP + H+ + N-(L-Arginino)succinate  (cytoplasm)
   Genes: PST1203

8. Urea amidohydrolase, EC 3.5.1.5
   Urea + H2O + 2 H+ => CO2 + 2 NH4+  (cytoplasm)
   Genes: PST3729 and PST3728 and PST3727

9. acetylornithine deacetylation, EC 3.5.1.14
   N2-Acetyl-L-ornithine + H2O => Acetate + L-Ornithine  (cytoplasm)
   Genes: PST0274

10. Ornithine Decarboxylase, EC 4.1.1.17
   L-Ornithine + H+ => Putrescine + CO2  (cytoplasm)
   Genes: PST0994 or PST2250

11. Putrescine:2-oxoglutarate aminotransferase
   Putrescine + 2-Oxoglutarate => L-Glutamate + 4-Aminobutanal  (cytoplasm)
   Genes: PST0066

12. L-Glutamate racemase, EC 2.3.1.35
   L-Glutamate <=> D-Glutamate  (cytoplasm)
   Genes: PST3179

13. Acetyl-CoA:L-glutamate N-acetyltransferase, EC 2.3.1.1
   L-Glutamate + Acetyl-CoA => N-Acetyl-L-glutamate + H+ + CoA  (cytoplasm)
   Genes: PST0275 or PST3165

14. ATP:N-acetyl-L-glutamate 5-phosphotransferase, EC 2.7.2.8
   N-Acetyl-L-glutamate + ATP => N-Acetyl-L-glutamate 5-phosphate + ADP  (cytoplasm)
   Genes: PST0469

15. S-Adenosylmethioninamine:putrescine 3-aminopropyltransferase, EC 2.5.1.16
   S-Adenosylmethioninamine + Putrescine => 5'-Methylthioadenosine + H+ + Spermidine  (cytoplasm)
   Genes: PST2426

16. putrescine:pyruvate aminotransferase, EC 2.6.1.-
   Putrescine + Pyruvate => L-Alanine + 4-Aminobutyraldehyde  (cytoplasm)
   Genes: PST0066

17. non enzymatic
   L-Glutamate 5-semialdehyde <=> (S)-1-Pyrroline-5-carboxylate + H2O + H+  (cytoplasm)

18. S-adenosylmethioninamine:cadaverine 3-aminopropyltransferase, EC 2.5.1.16
   S-Adenosylmethioninamine + Cadaverine => 5'-Methylthioadenosine + Aminopropylcadaverine  (cytoplasm)
   Genes: PST2426